Thermotoga maritima MSB8 (matthiaskoenig/cy3sbml): Fatty acid synthesis
Organism: Thermotoga maritima MSB8
16 reactions.
The model file names no subsystems; reactions are grouped by the subsystem or pathway that their identifiers have in BiGG, VMH, KEGG or MetaCyc, so a group may be only a fragment of its pathway.

1. Fatty acid biosynthesis (n-C10:0)
   Acetoacetyl-ACP + 8 Nicotinamide adenine dinucleotide phosphate - reduced + 11 H+ + 3 Malonyl-[acyl-carrier protein] → 4 H2O + 3 CO2 + 3 acyl carrier protein + 8 Nicotinamide adenine dinucleotide phosphate + Decanoyl-ACP (n-C10:0ACP)  (cytosol)

2. Fatty acid biosynthesis (n-C12:0)
   Decanoyl-ACP (n-C10:0ACP) + 2 Nicotinamide adenine dinucleotide phosphate - reduced + 3 H+ + Malonyl-[acyl-carrier protein] → H2O + CO2 + 2 Nicotinamide adenine dinucleotide phosphate + Dodecanoyl-ACP (n-C12:0ACP) + acyl carrier protein  (cytosol)

3. Fatty acid biosynthesis (n-C14:0)
   2 Nicotinamide adenine dinucleotide phosphate - reduced + 3 H+ + Dodecanoyl-ACP (n-C12:0ACP) + Malonyl-[acyl-carrier protein] → H2O + acyl carrier protein + Myristoyl-ACP (n-C14:0ACP) + 2 Nicotinamide adenine dinucleotide phosphate + CO2  (cytosol)

4. Fatty acid biosynthesis (n-C16:0)
   2 Nicotinamide adenine dinucleotide phosphate - reduced + 3 H+ + Myristoyl-ACP (n-C14:0ACP) + Malonyl-[acyl-carrier protein] → H2O + CO2 + Palmitoyl-ACP (n-C16:0ACP) + 2 Nicotinamide adenine dinucleotide phosphate + acyl carrier protein  (cytosol)

5. Fatty acid biosynthesis (n-C18:0)
   2 Nicotinamide adenine dinucleotide phosphate - reduced + 3 H+ + Palmitoyl-ACP (n-C16:0ACP) + Malonyl-[acyl-carrier protein] → H2O + acyl carrier protein + Octadecanoyl-ACP (n-C18:0ACP) + 2 Nicotinamide adenine dinucleotide phosphate + CO2  (cytosol)

6. Fatty acid biosynthesis (n-C20:0)
   2 Nicotinamide adenine dinucleotide phosphate - reduced + 3 H+ + Octadecanoyl-ACP (n-C18:0ACP) + Malonyl-[acyl-carrier protein] → H2O + CO2 + acyl carrier protein + 2 Nicotinamide adenine dinucleotide phosphate + eicosanoyl-ACP (n-C20:0)  (cytosol)

7. Fatty acid biosynthesis (n-C22:0)
   2 Nicotinamide adenine dinucleotide phosphate - reduced + 3 H+ + Malonyl-[acyl-carrier protein] + eicosanoyl-ACP (n-C20:0) → H2O + acyl carrier protein + 2 Nicotinamide adenine dinucleotide phosphate + docosanoyl-ACP (n-C22:0) + CO2  (cytosol)

8. Fatty acid biosynthesis (n-C24:0)
   2 Nicotinamide adenine dinucleotide phosphate - reduced + 3 H+ + Malonyl-[acyl-carrier protein] + docosanoyl-ACP (n-C22:0) → H2O + CO2 + acyl carrier protein + 2 Nicotinamide adenine dinucleotide phosphate + tetracosanoyl-ACP (n-C24:0)  (cytosol)

9. Fatty acid biosynthesis (n-C22:1)
   Nicotinamide adenine dinucleotide phosphate - reduced + 2 H+ + Malonyl-[acyl-carrier protein] + eicosanoyl-ACP (n-C20:0) → H2O + CO2 + Nicotinamide adenine dinucleotide phosphate + dosa-11-enoyl-ACP (n-C20:1) + acyl carrier protein  (cytosol)

10. Fatty acid biosynthesis (n-C20:1)
   Nicotinamide adenine dinucleotide phosphate - reduced + 2 H+ + Octadecanoyl-ACP (n-C18:0ACP) + Malonyl-[acyl-carrier protein] → H2O + CO2 + cis-eicosa-11-enoyl-[acyl-carrier protein] (n-C20:1) + Nicotinamide adenine dinucleotide phosphate + acyl carrier protein  (cytosol)

11. Fatty acid biosynthesis (n-C18:1)
   Nicotinamide adenine dinucleotide phosphate - reduced + 2 H+ + Palmitoyl-ACP (n-C16:0ACP) + Malonyl-[acyl-carrier protein] → H2O + CO2 + cis-octadec-11-enoyl-[acyl-carrier protein] (n-C18:1) + Nicotinamide adenine dinucleotide phosphate + acyl carrier protein  (cytosol)

12. Fatty acid biosynthesis (n-C18:2)
   H+ + Palmitoyl-ACP (n-C16:0ACP) + Malonyl-[acyl-carrier protein] → H2O + CO2 + M Octadecynoyl ACP-n - C182ACP-C29H51N2O8PRS + acyl carrier protein  (cytosol)

13. KAS - HP2
   Nicotinamide adenine dinucleotide phosphate - reduced + 2 H+ + Palmitoyl-ACP (n-C16:0ACP) + Malonyl-[acyl-carrier protein] → Nicotinamide adenine dinucleotide phosphate + CO2 + (R)-3-Hydroxyoctadecanoyl-[acyl-carrier protein] + acyl carrier protein  (cytosol)

14. Fatty acid biosynthesis (n-C16:1)
   Nicotinamide adenine dinucleotide phosphate - reduced + 2 H+ + Myristoyl-ACP (n-C14:0ACP) + Malonyl-[acyl-carrier protein] → H2O + CO2 + acyl carrier protein + Nicotinamide adenine dinucleotide phosphate + cis-hexadec-9-enoyl-[acyl-carrier protein] (n-C16:1)  (cytosol)

15. KAS - HP
   Nicotinamide adenine dinucleotide phosphate - reduced + 2 H+ + Myristoyl-ACP (n-C14:0ACP) + Malonyl-[acyl-carrier protein] → R-3-hydroxypalmitoyl-[acyl-carrier protein] + CO2 + Nicotinamide adenine dinucleotide phosphate + acyl carrier protein  (cytosol)

16. Fatty acid biosynthesis (n-C14:1)
   Nicotinamide adenine dinucleotide phosphate - reduced + 2 H+ + Dodecanoyl-ACP (n-C12:0ACP) + Malonyl-[acyl-carrier protein] → H2O + CO2 + cis-tetradec-7-enoyl-[acyl-carrier protein] (n-C14:1) + Nicotinamide adenine dinucleotide phosphate + acyl carrier protein  (cytosol)